Glyoxylate and dicarboxylate metabolism - Lactobacillus delbrueckii subsp. bulgaricus ATCC BAA-365
KEGG pathway lbu00630
Organism: Lactobacillus delbrueckii subsp. bulgaricus ATCC BAA-365 (Prokaryotes > Bacteria > Bacilli > Lactobacillus)
Genes are placed on KEGG's reference pathway by orthology. The organism may not use every step.
Class: Metabolism > Carbohydrate metabolism

Reactions
- Acetyl-CoA => Acetoacetyl-CoA. 2 Acetyl-CoA <=> CoA + Acetoacetyl-CoA (R00238, EC 2.3.1.9). Catalysed by acetyl-CoA C-acetyltransferase: LBUL_0804.
- 2-Phosphoglycolate => Glycolate. 2-Phosphoglycolate + H2O <=> Glycolate + Orthophosphate (R01334, EC 3.1.3.18). Catalysed by phosphoglycolate phosphatase: LBUL_1077.
- Glyoxylate + L-Glutamate => 2-Oxoglutarate + Glycine. Glycine + 2-Oxoglutarate <=> Glyoxylate + L-Glutamate (R00372, EC 2.6.1.-). Catalysed by 2-aminoadipate transaminase: LBUL_0737.
- Glyoxylate => Glycine. L-Alanine + Glyoxylate <=> Pyruvate + Glycine (R00369, EC 2.6.1.-). Catalysed by 2-aminoadipate transaminase: LBUL_0737.
- L-Glutamate => L-Glutamine. ATP + L-Glutamate + Ammonia <=> ADP + Orthophosphate + L-Glutamine (R00253, EC 6.3.1.2). Catalysed by glutamine synthetase: LBUL_1368.
- D-Glycerate => 2-Phospho-D-glycerate. D-Glycerate + ATP <=> 2-Phospho-D-glycerate + ADP (R08572, EC 2.7.1.165). Catalysed by glycerate 2-kinase: LBUL_0949.
